A KEGG organism pathway
Organism: Plasmodium chabaudi (Eukaryotes > Protists > Alveolates > Apicomplexans)
The steps and any description are KEGG's general ones. This genome's genes are matched to them by orthology.
Only part of this genome's gene assignments is listed here.

## Reaction sequence 1
Step 1: ADP => dADP. dADP + Thioredoxin disulfide + H2O <=> Thioredoxin + ADP (R02017, EC 1.17.4.1). Catalysed by ribonucleoside-diphosphate reductase subunit M1: PCHAS_0613300; ribonucleoside-diphosphate reductase subunit M2: PCHAS_1037400, PCHAS_1214900.
Step 2: dADP <=> dATP. ATP + dADP <=> ADP + dATP (R01137, EC 2.7.4.6). Catalysed by nucleoside-diphosphate kinase: PCHAS_0105000, PCHAS_1141900.
Step 3: New starting compound: GDP => dGDP. dGDP + Thioredoxin disulfide + H2O <=> GDP + Thioredoxin (R02019, EC 1.17.4.1). Catalysed by ribonucleoside-diphosphate reductase subunit M1: PCHAS_0613300; ribonucleoside-diphosphate reductase subunit M2: PCHAS_1037400, PCHAS_1214900.
Step 4: dGDP <=> dGTP. ATP + dGDP <=> ADP + dGTP (R01857, EC 2.7.4.6). Catalysed by nucleoside-diphosphate kinase: PCHAS_0105000, PCHAS_1141900.
Step 5: New starting compound: CDP => dCDP. dCDP + Thioredoxin disulfide + H2O <=> Thioredoxin + CDP (R02024, EC 1.17.4.1). Catalysed by ribonucleoside-diphosphate reductase subunit M1: PCHAS_0613300; ribonucleoside-diphosphate reductase subunit M2: PCHAS_1037400, PCHAS_1214900.
Step 6: dCDP <=> dCTP. ATP + dCDP <=> ADP + dCTP (R02326, EC 2.7.4.6). Catalysed by nucleoside-diphosphate kinase: PCHAS_0105000, PCHAS_1141900.
Step 7: New starting compound: UDP <=> dUDP. dUDP + Thioredoxin disulfide + H2O <=> Thioredoxin + UDP (R02018, EC 1.17.4.1). Catalysed by ribonucleoside-diphosphate reductase subunit M1: PCHAS_0613300; ribonucleoside-diphosphate reductase subunit M2: PCHAS_1037400, PCHAS_1214900.
Step 8: dUDP <=> dUTP. ATP + dUDP <=> ADP + dUTP (R02331, EC 2.7.4.6). Catalysed by nucleoside-diphosphate kinase: PCHAS_0105000, PCHAS_1141900.

## Reaction sequence 2
Step 1: UDP <=> dUDP. Reaction R02018 (PCHAS_0613300, PCHAS_1037400, PCHAS_1214900), as in step 7 of reaction sequence 1.
Step 2: dUDP <=> dUTP. Reaction R02331 (PCHAS_0105000, PCHAS_1141900), as in step 8 of reaction sequence 1.
Step 3: dUTP => dUMP. dUTP + H2O <=> dUMP + Diphosphate (R02100, EC 3.6.1.23). Catalysed by dUTP diphosphatase: PCHAS_0923100.
Step 4: dUMP => dTMP. dUMP + 5,10-Methylenetetrahydrofolate <=> Dihydrofolate + dTMP (R02101, EC 2.1.1.45). Catalysed by dihydrofolate reductase / thymidylate synthase: PCHAS_0728300.
Step 5: dTMP => dTDP. ATP + dTMP <=> ADP + dTDP (R02094, EC 2.7.4.9). Catalysed by dTMP kinase: PCHAS_1466500.
Step 6: dTDP <=> dTTP. ATP + dTDP <=> ADP + dTTP (R02093, EC 2.7.4.6). Catalysed by nucleoside-diphosphate kinase: PCHAS_0105000, PCHAS_1141900.

## Reaction sequence 3
Step 1: IMP => Xanthosine 5'-phosphate. IMP + NAD+ + H2O <=> Xanthosine 5'-phosphate + NADH + H+ (R01130, EC 1.1.1.205). Catalysed by IMP dehydrogenase: PCHAS_0822000.
Step 2: Xanthosine 5'-phosphate => GMP. ATP + Xanthosine 5'-phosphate + Ammonia <=> AMP + Diphosphate + GMP (R01230, EC 6.3.5.2). Catalysed by GMP synthase (glutamine-hydrolysing): PCHAS_1211700. Alternatively: ATP + Xanthosine 5'-phosphate + L-Glutamine + H2O <=> AMP + Diphosphate + GMP + L-Glutamate (R01231, EC 6.3.5.2). Catalysed by GMP synthase (glutamine-hydrolysing): PCHAS_1211700.
Step 3: GMP <=> GDP. ATP + GMP <=> ADP + GDP (R00332, EC 2.7.4.8). Catalysed by guanylate kinase: PCHAS_0830000.
Step 4: GDP <=> GTP. ATP + GDP <=> ADP + GTP (R00330, EC 2.7.4.6). Catalysed by nucleoside-diphosphate kinase: PCHAS_0105000, PCHAS_1141900.

## Reaction sequence 4
Step 1: UMP <=> UDP. ATP + UMP <=> ADP + UDP (R00158, EC 2.7.4.14). Catalysed by UMP-CMP kinase: PCHAS_0200700.
Step 2: UDP <=> UTP. ATP + UDP <=> ADP + UTP (R00156, EC 2.7.4.6). Catalysed by nucleoside-diphosphate kinase: PCHAS_0105000, PCHAS_1141900.
Step 3: UTP => CTP. ATP + UTP + Ammonia <=> ADP + Orthophosphate + CTP (R00571, EC 6.3.4.2). Catalysed by CTP synthase: PCHAS_1033100. Alternatively: ATP + UTP + L-Glutamine + H2O <=> ADP + Orthophosphate + CTP + L-Glutamate (R00573, EC 6.3.4.2). Catalysed by CTP synthase: PCHAS_1033100.
Step 4: CTP <=> CDP. ATP + CDP <=> ADP + CTP (R00570, EC 2.7.4.6). Catalysed by nucleoside-diphosphate kinase: PCHAS_0105000, PCHAS_1141900.

## Reaction sequence 5
Step 1: IMP => N6-(1,2-Dicarboxyethyl)-AMP. GTP + IMP + L-Aspartate <=> GDP + Orthophosphate + N6-(1,2-Dicarboxyethyl)-AMP (R01135, EC 6.3.4.4). Catalysed by adenylosuccinate synthase: PCHAS_1130600.
Step 2: N6-(1,2-Dicarboxyethyl)-AMP => AMP. N6-(1,2-Dicarboxyethyl)-AMP <=> Fumarate + AMP (R01083, EC 4.3.2.2). Catalysed by adenylosuccinate lyase: PCHAS_0306500.
Step 3: AMP <=> ADP. ATP + AMP <=> 2 ADP (R00127, EC 2.7.4.3). Catalysed by adenylate kinase: PCHAS_0723000, PCHAS_0726700, PCHAS_1207900; adenylate kinase: PCHAS_0201200.
Step 4: ADP <=> ATP. ATP + NDP <=> ADP + Nucleoside triphosphate (R00331, EC 2.7.4.6). Catalysed by nucleoside-diphosphate kinase: PCHAS_0105000, PCHAS_1141900.

## Further reactions
AMP => IMP. AMP + H2O <=> IMP + Ammonia (R00181, EC 3.5.4.6). Catalysed by AMP deaminase: PCHAS_1349000.
Adenosine => Inosine. Adenosine + H2O <=> Inosine + Ammonia (R01560, EC 3.5.4.4). Catalysed by adenosine deaminase: PCHAS_0513700.
Hypoxanthine => IMP. IMP + Diphosphate <=> Hypoxanthine + 5-Phospho-alpha-D-ribose 1-diphosphate (R01132, EC 2.4.2.8). Catalysed by hypoxanthine phosphoribosyltransferase: PCHAS_1211500.
Guanine => GMP. GMP + Diphosphate <=> Guanine + 5-Phospho-alpha-D-ribose 1-diphosphate (R01229, EC 2.4.2.8). Catalysed by hypoxanthine phosphoribosyltransferase: PCHAS_1211500.
dGMP <=> dGDP. ATP + dGMP <=> ADP + dGDP (R02090, EC 2.7.4.8). Catalysed by guanylate kinase: PCHAS_0830000.
Uridine <=> Uracil. Uridine + Orthophosphate <=> Uracil + alpha-D-Ribose 1-phosphate (R01876, EC 2.4.2.3). Catalysed by uridine phosphorylase: PCHAS_1112600.
CMP <=> CDP. ATP + CMP <=> ADP + CDP (R00512, EC 2.7.4.14). Catalysed by UMP-CMP kinase: PCHAS_0200700.
dUMP => dUDP. ATP + dUMP <=> ADP + dUDP (R02098, EC 2.7.4.9). Catalysed by dTMP kinase: PCHAS_1466500.
dCMP <=> dCDP. ATP + dCMP <=> ADP + dCDP (R01665, EC 2.7.4.14). Catalysed by UMP-CMP kinase: PCHAS_0200700.
Xanthine => Xanthosine 5'-phosphate. Xanthosine 5'-phosphate + Diphosphate <=> Xanthine + 5-Phospho-alpha-D-ribose 1-diphosphate (R02142, EC 2.4.2.8). Catalysed by hypoxanthine phosphoribosyltransferase: PCHAS_1211500.
XTP => Xanthosine 5'-phosphate. XTP + H2O <=> Xanthosine 5'-phosphate + Diphosphate (R02720, EC 3.6.1.66). Catalysed by XTP/dITP diphosphohydrolase: PCHAS_0620000.
dIDP <=> dITP. ATP + dIDP <=> ADP + dITP (R03530, EC 2.7.4.6). Catalysed by nucleoside-diphosphate kinase: PCHAS_0105000, PCHAS_1141900.
dITP => 2'-Deoxyinosine 5'-phosphate. dITP + H2O <=> 2'-Deoxyinosine 5'-phosphate + Diphosphate (R03531, EC 3.6.1.66). Catalysed by XTP/dITP diphosphohydrolase: PCHAS_0620000.
IDP <=> ITP. ATP + IDP <=> ADP + ITP (R00722, EC 2.7.4.6). Catalysed by nucleoside-diphosphate kinase: PCHAS_0105000, PCHAS_1141900.
dAMP <=> dADP. ATP + dAMP <=> ADP + dADP (R01547, EC 2.7.4.3). Catalysed by adenylate kinase: PCHAS_0723000, PCHAS_0726700, PCHAS_1207900; adenylate kinase: PCHAS_0201200.
Deoxyadenosine => Deoxyinosine. Deoxyadenosine + H2O <=> Deoxyinosine + Ammonia (R02556, EC 3.5.4.4). Catalysed by adenosine deaminase: PCHAS_0513700.

Name of this pathway: Nucleotide metabolism - Plasmodium chabaudi
KEGG pathway pcb01232
Class: Pathway map

## Modules complete in this genome
Adenine ribonucleotide biosynthesis, IMP => ADP,ATP (M00049)
Guanine ribonucleotide biosynthesis, IMP => GDP,GTP (M00050)
Pyrimidine ribonucleotide biosynthesis, UMP => UDP/UTP,CDP/CTP (M00052)
Deoxyribonucleotide biosynthesis, ADP/GDP/CDP/UDP => dATP/dGTP/dCTP/dUTP (M00053)
Pyrimidine deoxyribonucleotide biosynthesis, UDP => dTTP (M00938)
